One subsystem of BiGGr 562_11317, a genome-scale metabolic model of Escherichia coli (genome 562.11317): 365 reactions and 291 genes (part 1 of 3).
The model file names no subsystems; reactions are grouped by the subsystem or pathway that their identifiers have in BiGG, VMH, KEGG or MetaCyc, so a group may be only a fragment of its pathway.

1. sucrose transport via PEP:Pyr  (periplasm)
   phosphonatoenolpyruvate [cytosol] + sucrose [periplasm] → pyruvate [cytosol] + sucrose 6(F)-phosphate(2-) [cytosol]
   Genes: MMJEMHGJ_01622 and MMJEMHGJ_01624 and MMJEMHGJ_01623 and MMJEMHGJ_01611

2. pyruvate reversible transport via proton symport (periplasm)
   hydron [periplasm] + pyruvate [periplasm] ⇌ hydron [cytosol] + pyruvate [cytosol]

3. 2-oxoglutarate reversible transport via symport (periplasm)
   2-oxoglutarate(2-) [periplasm] + hydron [periplasm] ⇌ 2-oxoglutarate(2-) [cytosol] + hydron [cytosol]
   Genes: MMJEMHGJ_01457

4. thymidine transport in via proton symport (periplasm)
   hydron [periplasm] + thymidine [periplasm] ⇌ hydron [cytosol] + thymidine [cytosol]
   Genes: MMJEMHGJ_01634

5. L-tryptophan reversible transport via proton symport (periplasm)
   hydron [periplasm] + L-tryptophan zwitterion [periplasm] ⇌ hydron [cytosol] + L-tryptophan zwitterion [cytosol]
   Genes: MMJEMHGJ_00919 or MMJEMHGJ_00361 or MMJEMHGJ_03955

6. L-tyrosine reversible transport via proton symport (periplasm)
   hydron [periplasm] + L-tyrosine [periplasm] ⇌ hydron [cytosol] + L-tyrosine [cytosol]
   Genes: MMJEMHGJ_02162 or MMJEMHGJ_03955

7. Xanthosine transport via proton symport (periplasm)
   hydron [periplasm] + xanthosine [periplasm] ⇌ hydron [cytosol] + xanthosine [cytosol]
   Genes: MMJEMHGJ_01634

8. acetoacetate transport via proton symport  (periplasm)
   acetoacetate [periplasm] + hydron [periplasm] ⇌ acetoacetate [cytosol] + hydron [cytosol]
   Genes: MMJEMHGJ_01807

9. L-arabinose transport via proton symport (periplasm)
   aldehydo-L-arabinose [periplasm] + hydron [periplasm] ⇌ aldehydo-L-arabinose [cytosol] + hydron [cytosol]
   Genes: MMJEMHGJ_01227

10. L-arabinose transport via proton antiport (periplasm)
   aldehydo-L-arabinose [cytosol] + hydron [periplasm] → aldehydo-L-arabinose [periplasm] + hydron [cytosol]
   Genes: MMJEMHGJ_02545

11. L-arabinose transport via ABC system (periplasm), EC 3.6.3.17
   aldehydo-L-arabinose [periplasm] + ATP(4-) [cytosol] + water [cytosol] → ADP(3-) [cytosol] + aldehydo-L-arabinose [cytosol] + hydron [cytosol] + hydrogenphosphate [cytosol]
   Genes: MMJEMHGJ_02170 and MMJEMHGJ_02168 and MMJEMHGJ_02169

12. adenine transport via proton symport (reversible) (periplasm)
   adenine [periplasm] + hydron [periplasm] ⇌ adenine [cytosol] + hydron [cytosol]
   Genes: MMJEMHGJ_00422 or MMJEMHGJ_00356 or MMJEMHGJ_00407

13. adenosine transport in via proton symport (periplasm)
   adenosine [periplasm] + hydron [periplasm] ⇌ adenosine [cytosol] + hydron [cytosol]
   Genes: MMJEMHGJ_01634

14. allantoin transport in via proton symport (periplasm)
   1-(5-hydroxy-2-oxo-2,3-dihydroimidazol-4-yl)urea [periplasm] + hydron [periplasm] ⇌ 1-(5-hydroxy-2-oxo-2,3-dihydroimidazol-4-yl)urea [cytosol] + hydron [cytosol]
   Genes: MMJEMHGJ_03590

15. L-asparagine reversible transport via proton symport (periplasm)
   L-asparagine [periplasm] + hydron [periplasm] ⇌ L-asparagine [cytosol] + hydron [cytosol]
   Genes: MMJEMHGJ_02627

16. L-fucose transport via proton symport (periplasm)
   alpha-L-fucose [periplasm] + hydron [periplasm] ⇌ alpha-L-fucose [cytosol] + hydron [cytosol]
   Genes: MMJEMHGJ_01268

17. D-galactarte transport via proton symport, reversible (periplasm)
   galactarate(2-) [periplasm] + hydron [periplasm] ⇌ galactarate(2-) [cytosol] + hydron [cytosol]
   Genes: MMJEMHGJ_01280 or MMJEMHGJ_00954

18. cytidine transport in via proton symport (periplasm)
   cytidine [periplasm] + hydron [periplasm] ⇌ cytidine [cytosol] + hydron [cytosol]
   Genes: MMJEMHGJ_01634

19. acetate reversible transport via proton symport (periplasm)
   acetate [periplasm] + hydron [periplasm] ⇌ acetate [cytosol] + hydron [cytosol]
   Genes: MMJEMHGJ_04066

20. 2-dehydro-3-deoxy-D-gluconate transport via proton symport, reversible (periplasm)
   2-dehydro-3-deoxy-D-gluconate [periplasm] + hydron [periplasm] ⇌ 2-dehydro-3-deoxy-D-gluconate [cytosol] + hydron [cytosol]
   Genes: MMJEMHGJ_00160

21. Butyrate transport via proton symport, reversible (periplasm)
   butyrate [periplasm] + hydron [periplasm] ⇌ butyrate [cytosol] + hydron [cytosol]
   Genes: MMJEMHGJ_01807

22. L-carnitine outward transport (H+ antiport)
   (R)-carnitine [periplasm] + hydron [periplasm] ⇌ (R)-carnitine [cytosol] + hydron [cytosol]
   Genes: MMJEMHGJ_04377

23. D-carnitine outward transport (H+ antiport)
   (S)-carnitine [periplasm] + hydron [periplasm] ⇌ (S)-carnitine [cytosol] + hydron [cytosol]
   Genes: MMJEMHGJ_04377

24. L-carnitine/D-carnitine antiporter (periplasm)
   (S)-carnitine [cytosol] + (R)-carnitine [periplasm] → (S)-carnitine [periplasm] + (R)-carnitine [cytosol]
   Genes: MMJEMHGJ_04023

25. D-carnitine transport via ABC system (periplasm)
   ATP(4-) [cytosol] + (S)-carnitine [periplasm] + water [cytosol] → ADP(3-) [cytosol] + (S)-carnitine [cytosol] + hydron [cytosol] + hydrogenphosphate [cytosol]
   Genes: MMJEMHGJ_01397 and MMJEMHGJ_01399 and MMJEMHGJ_01398

26. cronobetaine outward transport (H+ antiport)
   (E)-4-(trimethylammonio)but-2-enoate [periplasm] + hydron [periplasm] ⇌ (E)-4-(trimethylammonio)but-2-enoate [cytosol] + hydron [cytosol]
   Genes: MMJEMHGJ_04377

27. phenylacetaldehyde reversible transport via proton symport (periplasm)
   hydron [periplasm] + phenylacetaldehyde [periplasm] ⇌ hydron [cytosol] + phenylacetaldehyde [cytosol]

28. L-lactate reversible transport via proton symport (periplasm)
   hydron [periplasm] + (S)-lactate [periplasm] ⇌ hydron [cytosol] + (S)-lactate [cytosol]
   Genes: MMJEMHGJ_00472

29. Indole transport via proton symport, irreversible (periplasm)
   hydron [cytosol] + 3H-indole [cytosol] → hydron [periplasm] + 3H-indole [periplasm]
   Genes: (MMJEMHGJ_00814 and MMJEMHGJ_00817) and MMJEMHGJ_01041

30. succinate transport via proton symport (2 H) (periplasm)
   2 hydron [periplasm] + succinate(2-) [periplasm] → 2 hydron [cytosol] + succinate(2-) [cytosol]
   Genes: MMJEMHGJ_00553 or MMJEMHGJ_04066

31. L-proline reversible transport via proton symport (periplasm)
   hydron [periplasm] + L-proline [periplasm] ⇌ hydron [cytosol] + L-proline [cytosol]
   Genes: MMJEMHGJ_04377 or MMJEMHGJ_03698

32. D-fructuronate transport via proton symport, reversible (periplasm)
   D-fructofuranuronate [periplasm] + hydron [periplasm] ⇌ D-fructofuranuronate [cytosol] + hydron [cytosol]
   Genes: MMJEMHGJ_04153

33. D-glycerate transport via proton symport, reversible (periplasm)
   D-glycerate [periplasm] + hydron [periplasm] ⇌ D-glycerate [cytosol] + hydron [cytosol]
   Genes: MMJEMHGJ_00954 or MMJEMHGJ_01280

34. L-glutamate transport via proton symport, reversible (periplasm)
   L-glutamate(1-) [periplasm] + hydron [periplasm] ⇌ L-glutamate(1-) [cytosol] + hydron [cytosol]
   Genes: MMJEMHGJ_04412

35. 4-aminobutyrate/glutamate antiport (periplasm)
   gamma-aminobutyric acid [cytosol] + L-glutamate(1-) [periplasm] ⇌ gamma-aminobutyric acid [periplasm] + L-glutamate(1-) [cytosol]
   Genes: MMJEMHGJ_02581

36. 4-aminobutyrate transport in via proton symport (periplasm)
   gamma-aminobutyric acid [periplasm] + hydron [periplasm] → gamma-aminobutyric acid [cytosol] + hydron [cytosol]
   Genes: MMJEMHGJ_01413

37. 3-hydroxycinnamic acid transport via proton symport, reversible (periplasm)
   trans-3-coumarate [periplasm] + hydron [periplasm] ⇌ trans-3-coumarate [cytosol] + hydron [cytosol]
   Genes: MMJEMHGJ_03739

38. L-histidine reversible transport via proton symport (periplasm)
   hydron [periplasm] + L-histidine zwitterion [periplasm] ⇌ hydron [cytosol] + L-histidine zwitterion [cytosol]
   Genes: MMJEMHGJ_03955

39. D-galacturonate transport via proton symport, reversible (periplasm)
   aldehydo-D-galacturonate [periplasm] + hydron [periplasm] ⇌ aldehydo-D-galacturonate [cytosol] + hydron [cytosol]
   Genes: MMJEMHGJ_00985

40. D-gluconate transport via proton symport, reversible (periplasm)
   D-gluconate [periplasm] + hydron [periplasm] ⇌ D-gluconate [cytosol] + hydron [cytosol]
   Genes: MMJEMHGJ_04153 or MMJEMHGJ_00646 or MMJEMHGJ_00665

41. D-glucarate transport via proton symport, reversible (periplasm)
   D-glucarate(2-) [periplasm] + hydron [periplasm] ⇌ D-glucarate(2-) [cytosol] + hydron [cytosol]
   Genes: MMJEMHGJ_00954 or MMJEMHGJ_01280

42. 3-phenylpropionate transport via proton symport, reversible (periplasm)
   hydron [periplasm] + 3-phenylpropionate [periplasm] ⇌ hydron [cytosol] + 3-phenylpropionate [cytosol]
   Genes: MMJEMHGJ_01508

43. D-glucuronate transport via proton symport, reversible (periplasm)
   D-glucopyranuronate [periplasm] + hydron [periplasm] ⇌ D-glucopyranuronate [cytosol] + hydron [cytosol]
   Genes: MMJEMHGJ_00160 or MMJEMHGJ_00985

44. glycolate transport via proton symport, reversible (periplasm)
   glycolate [periplasm] + hydron [periplasm] ⇌ glycolate [cytosol] + hydron [cytosol]
   Genes: MMJEMHGJ_00472

45. 3-(3-hydroxyphenyl)propionate transport via proton symport, reversible (periplasm)
   3-(3-hydroxyphenyl)propanoate [periplasm] + hydron [periplasm] ⇌ 3-(3-hydroxyphenyl)propanoate [cytosol] + hydron [cytosol]
   Genes: MMJEMHGJ_03739

46. hexanoate transport via proton symport, reversible (periplasm)
   hydron [periplasm] + hexanoate [periplasm] ⇌ hydron [cytosol] + hexanoate [cytosol]
   Genes: MMJEMHGJ_01807

47. D-lactate transport via proton symport (periplasm)
   hydron [periplasm] + (R)-lactate [periplasm] ⇌ hydron [cytosol] + (R)-lactate [cytosol]
   Genes: MMJEMHGJ_00472

48. L-phenylalanine reversible transport via proton symport (periplasm)
   hydron [periplasm] + L-phenylalanine zwitterion [periplasm] ⇌ hydron [cytosol] + L-phenylalanine zwitterion [cytosol]
   Genes: MMJEMHGJ_03553 or MMJEMHGJ_03955

49. 5-Methylthio-D-ribose transport via proton symport (periplasm)
   S-methyl-5-thio-D-ribofuranose [cytosol] + hydron [cytosol] → S-methyl-5-thio-D-ribofuranose [periplasm] + hydron [periplasm]

50. thymidine transport in via proton symport (periplasm)
   hydron [periplasm] + thymidine [periplasm] → hydron [cytosol] + thymidine [cytosol]
   Genes: MMJEMHGJ_01096 or MMJEMHGJ_01647

51. 3-hydroxypropionate transport via proton symport (periplasm)
   3-hydroxypropionate [cytosol] + hydron [cytosol] → 3-hydroxypropionate [periplasm] + hydron [periplasm]

52. D-xylose transport in via proton symport (periplasm)
   hydron [periplasm] + D-xylopyranose [periplasm] → hydron [cytosol] + D-xylopyranose [cytosol]
   Genes: MMJEMHGJ_00038

53. p-aminobenzoyl glutamate:H+ symporter
   N-(4-aminobenzoyl)-L-glutamate [periplasm] + hydron [periplasm] ⇌ N-(4-aminobenzoyl)-L-glutamate [cytosol] + hydron [cytosol]
   Genes: MMJEMHGJ_02699

54. L-idonate transport via proton symport, reversible (periplasm), EC 3.6.3
   hydron [periplasm] + L-idonate [periplasm] ⇌ hydron [cytosol] + L-idonate [cytosol]
   Genes: GAP

55. 5-Dehydro-D-gluconate transport via proton symport, reversible (periplasm)
   5-dehydro-D-gluconate [periplasm] + hydron [periplasm] ⇌ 5-dehydro-D-gluconate [cytosol] + hydron [cytosol]
   Genes: GAP

56. uridine transport in via proton symport (periplasm)
   hydron [periplasm] + uridine [periplasm] → hydron [cytosol] + uridine [cytosol]
   Genes: MMJEMHGJ_01634

57. L-xylulose transport in via proton symport (periplasm)
   hydron [periplasm] + L-xylulose [periplasm] → hydron [cytosol] + L-xylulose [cytosol]
   Genes: MMJEMHGJ_00500 and MMJEMHGJ_00499 and MMJEMHGJ_00498

58. N-acetylneuraminate proton symport (periplasm)
   N-acetyl-beta-neuraminate [periplasm] + hydron [periplasm] → N-acetyl-beta-neuraminate [cytosol] + hydron [cytosol]
   Genes: MMJEMHGJ_00857

59. adenosine transport in via proton symport (periplasm)
   adenosine [periplasm] + hydron [periplasm] → adenosine [cytosol] + hydron [cytosol]
   Genes: MMJEMHGJ_01096 or MMJEMHGJ_01647

60. L-aspartate transport in via proton symport (periplasm)
   L-aspartate(1-) [periplasm] + hydron [periplasm] → L-aspartate(1-) [cytosol] + hydron [cytosol]
   Genes: MMJEMHGJ_04412

61. succinate:aspartate antiporter (periplasm)
   L-aspartate(1-) [periplasm] + succinate(2-) [cytosol] ⇌ L-aspartate(1-) [cytosol] + succinate(2-) [periplasm]
   Genes: MMJEMHGJ_04348 or MMJEMHGJ_04364 or MMJEMHGJ_03487

62. L-aspartate uptake via facillitated diffusion
   L-aspartate(1-) [periplasm] ⇌ L-aspartate(1-) [cytosol]
   Genes: MMJEMHGJ_02840

63. succinate:fumarate antiporter (periplasm)
   fumarate(2-) [periplasm] + succinate(2-) [cytosol] ⇌ fumarate(2-) [cytosol] + succinate(2-) [periplasm]
   Genes: MMJEMHGJ_04364 or MMJEMHGJ_03487 or MMJEMHGJ_04348

64. fumarate transport via diffusion in (periplasm)
   fumarate(2-) [periplasm] ⇌ fumarate(2-) [cytosol]
   Genes: MMJEMHGJ_02840

65. Tartrate/succinate antiporter (periplasm)
   succinate(2-) [cytosol] + L-tartrate(2-) [periplasm] ⇌ succinate(2-) [periplasm] + L-tartrate(2-) [cytosol]
   Genes: MMJEMHGJ_01015

66. Succintate transport via proton symport (3 H) (periplasm)
   3 hydron [periplasm] + succinate(2-) [periplasm] → 3 hydron [cytosol] + succinate(2-) [cytosol]
   Genes: MMJEMHGJ_04364 or MMJEMHGJ_04348

67. Citrate transport via succinate antiport (periplasm)
   citrate(3-) [periplasm] + succinate(2-) [cytosol] → citrate(3-) [cytosol] + succinate(2-) [periplasm]
   Genes: MMJEMHGJ_03497

68. citrate transport out via proton antiport (periplasm)
   citrate(3-) [cytosol] + hydron [periplasm] → citrate(3-) [periplasm] + hydron [cytosol]

69. succinate:malate antiporter (periplasm)
   (S)-malate(2-) [periplasm] + succinate(2-) [cytosol] ⇌ (S)-malate(2-) [cytosol] + succinate(2-) [periplasm]
   Genes: MMJEMHGJ_04348 or MMJEMHGJ_04364 or MMJEMHGJ_03487

70. L-malate transport out via proton antiport (periplasm)
   hydron [periplasm] + (S)-malate(2-) [cytosol] → hydron [cytosol] + (S)-malate(2-) [periplasm]

71. Malate transport via proton symport (2 H) (periplasm)
   2 hydron [periplasm] + (S)-malate(2-) [periplasm] → 2 hydron [cytosol] + (S)-malate(2-) [cytosol]
   Genes: MMJEMHGJ_00553

72. Malate transport via proton symport (3 H) (periplasm)
   3 hydron [periplasm] + (S)-malate(2-) [periplasm] → 3 hydron [cytosol] + (S)-malate(2-) [cytosol]
   Genes: MMJEMHGJ_04364 or MMJEMHGJ_04348

73. succinate:D-tartrate antiporter (periplasm)
   succinate(2-) [cytosol] + D-tartrate(2-) [periplasm] ⇌ succinate(2-) [periplasm] + D-tartrate(2-) [cytosol]
   Genes: MMJEMHGJ_04364

74. succinate transport via diffusion in (periplasm)
   succinate(2-) [periplasm] ⇌ succinate(2-) [cytosol]
   Genes: MMJEMHGJ_02840

75. Aspartate transport via proton symport (2 H) (periplasm)
   L-aspartate(1-) [periplasm] + 2 hydron [periplasm] → L-aspartate(1-) [cytosol] + 2 hydron [cytosol]
   Genes: MMJEMHGJ_00553

76. L-asparate transport via proton symport (3 H) (periplasm)
   L-aspartate(1-) [periplasm] + 3 hydron [periplasm] → L-aspartate(1-) [cytosol] + 3 hydron [cytosol]
   Genes: MMJEMHGJ_04348 or MMJEMHGJ_04364

77. deoxyguanosine transport in via proton symport (periplasm)
   2'-deoxyguanosine [periplasm] + hydron [periplasm] → 2'-deoxyguanosine [cytosol] + hydron [cytosol]
   Genes: MMJEMHGJ_01096

78. deoxyinosine transport in via proton symport (periplasm)
   2'-deoxyinosine [periplasm] + hydron [periplasm] → 2'-deoxyinosine [cytosol] + hydron [cytosol]
   Genes: MMJEMHGJ_01096

79. deoxyuridine transport in via proton symport (periplasm)
   2'-deoxyuridine [periplasm] + hydron [periplasm] → 2'-deoxyuridine [cytosol] + hydron [cytosol]
   Genes: MMJEMHGJ_01647 or MMJEMHGJ_01096

80. D-galactose transport in via proton symport (periplasm)
   alpha-D-galactose [periplasm] + hydron [periplasm] → alpha-D-galactose [cytosol] + hydron [cytosol]
   Genes: MMJEMHGJ_01117

81. Fumarate transport via proton symport (2 H) (periplasm)
   fumarate(2-) [periplasm] + 2 hydron [periplasm] → fumarate(2-) [cytosol] + 2 hydron [cytosol]
   Genes: MMJEMHGJ_00553

82. Fumarate transport via proton symport (3 H) (periplasm)
   fumarate(2-) [periplasm] + 3 hydron [periplasm] → fumarate(2-) [cytosol] + 3 hydron [cytosol]
   Genes: MMJEMHGJ_04348 or MMJEMHGJ_04364 or MMJEMHGJ_03487

83. cytosine transport in via proton symport (periplasm)
   cytosine [periplasm] + hydron [periplasm] → cytosine [cytosol] + hydron [cytosol]
   Genes: MMJEMHGJ_03756

84. Cyanate transport via proton symport (periplasm)
   cyanate [periplasm] + hydron [periplasm] → cyanate [cytosol] + hydron [cytosol]
   Genes: MMJEMHGJ_03751

85. cytidine transport in via proton symport (periplasm)
   cytidine [periplasm] + hydron [periplasm] → cytidine [cytosol] + hydron [cytosol]
   Genes: MMJEMHGJ_01647 or MMJEMHGJ_01096

86. deoxyadenosine transport in via proton symport (periplasm)
   2'-deoxyadenosine [periplasm] + hydron [periplasm] → 2'-deoxyadenosine [cytosol] + hydron [cytosol]
   Genes: MMJEMHGJ_01647 or MMJEMHGJ_01096

87. deoxycytidine transport in via proton symport (periplasm)
   2'-deoxycytidine [periplasm] + hydron [periplasm] → 2'-deoxycytidine [cytosol] + hydron [cytosol]
   Genes: MMJEMHGJ_01647 or MMJEMHGJ_01096

88. Lysine/Cadaverine antiporter (periplasm)
   cadaverine(2+) [cytosol] + hydron [periplasm] + L-lysinium(1+) [periplasm] → cadaverine(2+) [periplasm] + hydron [cytosol] + L-lysinium(1+) [cytosol]
   Genes: MMJEMHGJ_04354

89. L-lysine transport out via proton antiport (cytoplasm to periplasm)
   hydron [periplasm] + L-lysinium(1+) [cytosol] → hydron [cytosol] + L-lysinium(1+) [periplasm]
   Genes: MMJEMHGJ_01134 or MMJEMHGJ_03181

90. L-lysine transport via ABC system (periplasm), EC 3.6.3.21
   ATP(4-) [cytosol] + water [cytosol] + L-lysinium(1+) [periplasm] → ADP(3-) [cytosol] + hydron [cytosol] + L-lysinium(1+) [cytosol] + hydrogenphosphate [cytosol]
   Genes: MMJEMHGJ_01719 and MMJEMHGJ_01721 and MMJEMHGJ_01717 and MMJEMHGJ_01720

91. L-lysine transport in via proton symport (periplasm)
   hydron [periplasm] + L-lysinium(1+) [periplasm] → hydron [cytosol] + L-lysinium(1+) [cytosol]
   Genes: MMJEMHGJ_01874

92. enterochelin transport (secretion)
   enterobactin [cytosol] + hydron [periplasm] → enterobactin [periplasm] + hydron [cytosol]
   Genes: MMJEMHGJ_03519

93. putrescine transport in via proton symport
   hydron [periplasm] + 1,4-butanediammonium [periplasm] → hydron [cytosol] + 1,4-butanediammonium [cytosol]
   Genes: MMJEMHGJ_03420 or MMJEMHGJ_02741 or MMJEMHGJ_02007

94. putrescine/ornithine antiporter (periplasm)
   L-ornithinium(1+) [cytosol] + 1,4-butanediammonium [periplasm] ⇌ L-ornithinium(1+) [periplasm] + 1,4-butanediammonium [cytosol]
   Genes: MMJEMHGJ_03420

95. ornithine transport via ABC system (periplasm), EC 3.6.3.21
   ATP(4-) [cytosol] + water [cytosol] + L-ornithinium(1+) [periplasm] → ADP(3-) [cytosol] + hydron [cytosol] + L-ornithinium(1+) [cytosol] + hydrogenphosphate [cytosol]
   Genes: MMJEMHGJ_01720 and MMJEMHGJ_01719 and MMJEMHGJ_01721 and MMJEMHGJ_01717

96. arginine/ornithine antiporter (periplasm)
   L-argininium(1+) [periplasm] + L-ornithinium(1+) [cytosol] ⇌ L-argininium(1+) [cytosol] + L-ornithinium(1+) [periplasm]
   Genes: MMJEMHGJ_02471

97. Arginine/agmatine antiport (periplasm)
   agmatinium(2+) [cytosol] + L-argininium(1+) [periplasm] ⇌ agmatinium(2+) [periplasm] + L-argininium(1+) [cytosol]
   Genes: MMJEMHGJ_04372

98. L-arginine transport out via proton antiport (cytoplasm to periplasm)
   L-argininium(1+) [cytosol] + hydron [periplasm] → L-argininium(1+) [periplasm] + hydron [cytosol]
   Genes: MMJEMHGJ_01134

99. L-arginine transport via ABC system (periplasm), EC 3.6.3.21
   L-argininium(1+) [periplasm] + ATP(4-) [cytosol] + water [cytosol] → ADP(3-) [cytosol] + L-argininium(1+) [cytosol] + hydron [cytosol] + hydrogenphosphate [cytosol]
   Genes: (MMJEMHGJ_01719 and MMJEMHGJ_01721 and MMJEMHGJ_01717 and MMJEMHGJ_01720) or (MMJEMHGJ_03191 and MMJEMHGJ_03195 and MMJEMHGJ_03192 and MMJEMHGJ_03193 and MMJEMHGJ_03194)

100. Lipoate transport via proton symport (periplasm)
   hydron [periplasm] + (R)-lipoic acid [periplasm] → hydron [cytosol] + (R)-lipoic acid [cytosol]

101. shikimate transport in via proton symport (periplasm)
   hydron [periplasm] + shikimate [periplasm] → hydron [cytosol] + shikimate [cytosol]
   Genes: MMJEMHGJ_02065

102. melibiose transport in via symport (periplasm)
   hydron [periplasm] + melibiose [periplasm] → hydron [cytosol] + melibiose [cytosol]
   Genes: MMJEMHGJ_04367 or MMJEMHGJ_03749

103. melibiose transport in via antiport (periplasm)
   hydron [periplasm] + melibiose [cytosol] → hydron [cytosol] + melibiose [periplasm]
   Genes: MMJEMHGJ_02545

104. L-rhamnose transport via proton symport (periplasm)
   hydron [periplasm] + L-rhamnopyranose [periplasm] → hydron [cytosol] + L-rhamnopyranose [cytosol]
   Genes: MMJEMHGJ_00162

105. inosine transport in via proton symport (periplasm)
   hydron [periplasm] + inosine [periplasm] → hydron [cytosol] + inosine [cytosol]
   Genes: MMJEMHGJ_01096 or MMJEMHGJ_01634 or MMJEMHGJ_01647

106. inosine transport out via proton antiport (perisplasm)
   hydron [periplasm] + inosine [cytosol] → hydron [cytosol] + inosine [periplasm]
   Genes: MMJEMHGJ_00409

107. L-Lyxose transport via proton symport (periplasm)
   hydron [periplasm] + L-lyxopyranose [periplasm] → hydron [cytosol] + L-lyxopyranose [cytosol]
   Genes: MMJEMHGJ_00162

108. Lactose transport via proton aniport (periplasm)
   hydron [periplasm] + lactose [cytosol] → hydron [cytosol] + lactose [periplasm]
   Genes: MMJEMHGJ_02545 or MMJEMHGJ_01860 or MMJEMHGJ_03993

109. Lactose transport via proton symport (periplasm)
   hydron [periplasm] + lactose [periplasm] → hydron [cytosol] + lactose [cytosol]
   Genes: MMJEMHGJ_03749

110. D-glucose transport in via proton symport (periplasm)
   D-glucopyranose [periplasm] + hydron [periplasm] → D-glucopyranose [cytosol] + hydron [cytosol]
   Genes: MMJEMHGJ_01117

111. xanthine transport in via proton symport (periplasm)
   hydron [periplasm] + 7H-xanthine [periplasm] → hydron [cytosol] + 7H-xanthine [cytosol]
   Genes: MMJEMHGJ_01174 or MMJEMHGJ_00422 or MMJEMHGJ_01169

112. xanthine reversible transport (periplasm)
   7H-xanthine [periplasm] ⇌ 7H-xanthine [cytosol]

113. guanine transport in via proton symport (periplasm)
   guanine [periplasm] + hydron [periplasm] → guanine [cytosol] + hydron [cytosol]
   Genes: MMJEMHGJ_00422

114. Guanine transport via diffusion (periplasm)
   guanine [periplasm] ⇌ guanine [cytosol]
   Genes: MMJEMHGJ_01172 or MMJEMHGJ_04425

115. formate transport via proton symport (uptake only, periplasm)
   formate [periplasm] + hydron [periplasm] → formate [cytosol] + hydron [cytosol]
   Genes: MMJEMHGJ_03151 or MMJEMHGJ_01554

116. formate transport via diffusion (cytoplasm to periplasm)
   formate [cytosol] → formate [periplasm]
   Genes: MMJEMHGJ_03151 or MMJEMHGJ_01554

117. manganese (Mn+2) transport in via proton symport (periplasm)
   hydron [periplasm] + manganese(2+) [periplasm] → hydron [cytosol] + manganese(2+) [cytosol]
   Genes: MMJEMHGJ_01648

118. manganese transport in via permease (no H+)
   manganese(2+) [cytosol] → manganese(2+) [periplasm]
   Genes: MMJEMHGJ_02247

119. L-homoserineserine efflux via proton symport
   hydron [periplasm] + L-homoserine [cytosol] → hydron [cytosol] + L-homoserine [periplasm]
   Genes: MMJEMHGJ_03289 or MMJEMHGJ_00247

120. uracil transport in via proton symport (periplasm)
   hydron [periplasm] + uracil [periplasm] → hydron [cytosol] + uracil [cytosol]
   Genes: MMJEMHGJ_01549 or MMJEMHGJ_03044

121. uracil export via facillitated diffusion (periplasm)
   uracil [cytosol] → uracil [periplasm]

122. guanosine transport in via proton symport (periplasm)
   guanosine [periplasm] + hydron [periplasm] → guanosine [cytosol] + hydron [cytosol]
   Genes: MMJEMHGJ_01096

123. guanosine transport out via proton antiport (periplasm)
   guanosine [cytosol] + hydron [periplasm] → guanosine [periplasm] + hydron [cytosol]
   Genes: MMJEMHGJ_00409

124. 2,3-diaminopropionate transport in via proton symport
   2,3-diaminopropionate [periplasm] + hydron [periplasm] → 2,3-diaminopropionate [cytosol] + hydron [cytosol]

125. Glycine betaine transport via proton symport (periplasm)
   glycine betaine [periplasm] + hydron [periplasm] → glycine betaine [cytosol] + hydron [cytosol]
   Genes: MMJEMHGJ_02269 or MMJEMHGJ_04377

126. Glycine betaine transport via proton antiport (periplasm)
   glycine betaine [cytosol] + hydron [periplasm] → glycine betaine [periplasm] + hydron [cytosol]
   Genes: MMJEMHGJ_02118

127. Glycine betaine transport via ABC system (periplasm)
   ATP(4-) [cytosol] + glycine betaine [periplasm] + water [cytosol] → ADP(3-) [cytosol] + glycine betaine [cytosol] + hydron [cytosol] + hydrogenphosphate [cytosol]
   Genes: (MMJEMHGJ_01898 and MMJEMHGJ_01900 and MMJEMHGJ_01899 and MMJEMHGJ_01901) or (MMJEMHGJ_01399 and MMJEMHGJ_01397 and MMJEMHGJ_01398)

128. D-galactonate transport via proton symport (periplasm)
   D-galactonate [periplasm] + hydron [periplasm] → D-galactonate [cytosol] + hydron [cytosol]
   Genes: MMJEMHGJ_00378

129. D-serine transport in via proton symport (periplasm)
   hydron [periplasm] + D-serine [periplasm] → hydron [cytosol] + D-serine [cytosol]
   Genes: MMJEMHGJ_04268

130. L-threonine efflux transport via proton antiport (periplasm)
   hydron [periplasm] + L-threonine zwitterion [cytosol] → hydron [cytosol] + L-threonine zwitterion [periplasm]
   Genes: MMJEMHGJ_03289 or MMJEMHGJ_00248

131. L-threonine transport via ABC system (periplasm)
   ATP(4-) [cytosol] + water [cytosol] + L-threonine zwitterion [periplasm] → ADP(3-) [cytosol] + hydron [cytosol] + hydrogenphosphate [cytosol] + L-threonine zwitterion [cytosol]
   Genes: MMJEMHGJ_00627 and MMJEMHGJ_00628 and MMJEMHGJ_00623 and MMJEMHGJ_00626 and MMJEMHGJ_00629

132. L-threonine  via sodium symport (periplasm)
   sodium(1+) [periplasm] + L-threonine zwitterion [periplasm] → sodium(1+) [cytosol] + L-threonine zwitterion [cytosol]
   Genes: MMJEMHGJ_00989

133. L-threonine reversible transport via proton symport (periplasm)
   hydron [periplasm] + L-threonine zwitterion [periplasm] → hydron [cytosol] + L-threonine zwitterion [cytosol]
   Genes: MMJEMHGJ_00962

134. Orotate transport via proton symport (2 H) (periplasm)
   2 hydron [periplasm] + orotate [periplasm] → 2 hydron [cytosol] + orotate [cytosol]
   Genes: MMJEMHGJ_00553

135. D-Malate transport via proton symport (2 H) (periplasm)
   2 hydron [periplasm] + (R)-malate(2-) [periplasm] → 2 hydron [cytosol] + (R)-malate(2-) [cytosol]
   Genes: MMJEMHGJ_00553

136. L-phenylalanine transport out (periplasm)
   L-phenylalanine zwitterion [cytosol] → L-phenylalanine zwitterion [periplasm]
   Genes: MMJEMHGJ_02603

137. L-tyrosine transport out (periplasm)
   L-tyrosine [cytosol] → L-tyrosine [periplasm]
   Genes: MMJEMHGJ_02603

138. L-tryptophan transport out (periplasm)
   L-tryptophan zwitterion [cytosol] → L-tryptophan zwitterion [periplasm]
   Genes: MMJEMHGJ_02603

139. taurine transport via ABC system (periplasm), EC 3.6.3.36
   ATP(4-) [cytosol] + water [cytosol] + taurine [periplasm] → ADP(3-) [cytosol] + hydron [cytosol] + hydrogenphosphate [cytosol] + taurine [cytosol]
   Genes: MMJEMHGJ_03731 and MMJEMHGJ_03729 and MMJEMHGJ_03730

140. NMN transport via NMN glycohydrolase (periplasm), EC 3.2.2.14
   water [cytosol] + NMN(-) [periplasm] → hydron [cytosol] + nicotinamide [cytosol] + D-ribofuranose 5-phosphate(2-) [cytosol]

141. thiamine transport via ABC system (periplasm)
   ATP(4-) [cytosol] + water [cytosol] + thiamine(1+) [periplasm] → ADP(3-) [cytosol] + hydron [cytosol] + hydrogenphosphate [cytosol] + thiamine(1+) [cytosol]
   Genes: MMJEMHGJ_03998 and MMJEMHGJ_03996 and MMJEMHGJ_03997

142. trehalose transport via PEP:Pyr PTS (periplasm), EC 2.7.1.69
   phosphonatoenolpyruvate [cytosol] + alpha,alpha-trehalose [periplasm] → pyruvate [cytosol] + alpha,alpha-trehalose 6-phosphate(2-) [cytosol]
   Genes: MMJEMHGJ_01622 and MMJEMHGJ_04241 and MMJEMHGJ_01623 and MMJEMHGJ_01624

Subsystem: Transport, Inner Membrane